AGORA2 Salmonella enterica subsp enterica serovar Typhimurium str D23580: Inositol phosphate metabolism
Organism: Salmonella enterica subsp enterica serovar Typhimurium str D23580
17 reactions and 21 genes.

1. 1-Phosphatidyl-1D-Myo-Inositol-3, 4-Bisphosphate 4-Phosphohydrolase (HMR_6549), EC 3.1.3.66
   Water + 1-phosphatidyl-1D-myo-inositol 3,4-bisphosphate(5-) → 1-phosphatidyl-1D-myo-inositol 3-phosphate(3-) + hydrogenphosphate  (cytosol)
   Genes: STMMW_RS22630
   Rhea 17196; KEGG R07299

2. Phosphatidylinositol-3, 4, 5-Trisphosphate 3-Phosphatase (HMR_6550), EC 3.1.3.67
   Water + 1-phosphatidyl-1D-myo-inositol 3,4-bisphosphate(5-) → 1-phosphatidyl-1D-myo-inositol 4-phosphate(3-) + hydrogenphosphate  (cytosol)
   Genes: WP_000106848.1

3. ATP:1-phosphatidyl-1D-myo-inositol-4-phosphate 5-phosphotransferase (PMIPPT)
   ATP + 1-phosphatidyl-1D-myo-inositol 4-phosphate(3-) ⇌ ADP + proton + phosphatidylinositol 4,5-bisphosphate  (cytosol)
   Genes: WP_000818621.1 or WP_000983569.1

4. Phosphatidylinositol-3,4,5-trisphosphate 3-phosphohydrolase (PITPPH)
   Water + 1-phosphatidyl-1D-myo-inositol 3,4,5-trisphosphate(7-) ⇌ phosphatidylinositol 4,5-bisphosphate + hydrogenphosphate  (cytosol)
   Genes: WP_000948794.1

5. Inositol-1, 3-Bisphosphate 3-Phosphatase (MI13PP), EC 3.1.3.64
   Water + 1D-myo-Inositol 1,3-bisphosphate → 1D-myo-inositol 1-phosphate(2-) + hydrogenphosphate  (cytosol)
   Genes: WP_000106848.1
   MetaNetX MNXR101563

6. Myo-Inositol 1-Phosphatase (MI1PP), EC 3.1.3.25
   Water + 1D-myo-inositol 1-phosphate(2-) → myo-inositol + hydrogenphosphate  (cytosol)
   Genes: STMMW_RS13250
   Rhea 27673; KEGG R01185; MetaNetX MNXR101570

7. inositol 2 dehydrogenase (INS2D), EC 1.1.1.18
   myo-inositol + Nicotinamide adenine dinucleotide → 2-Inosose + proton + Nicotinamide adenine dinucleotide - reduced  (cytosol)
   Genes: WP_000736099.1 or WP_000172704.1
   MetaNetX MNXR3109

8. 2-Inosose dehydratase (2INSD), EC 4.2.1.44
   2-Inosose → D-2,3-Diketo 4-deoxy-epi-inositol + Water  (cytosol)
   Genes: STMMW_RS22735
   MetaNetX MNXR73960

9. D-2,3-Diketo 4-deoxy-epi-inositol dehydratase (DKDID), EC 3.7.1
   D-2,3-Diketo 4-deoxy-epi-inositol + Water → 2-deoxy-5-keto-D-gluconic acid + proton  (cytosol)
   Genes: STMMW_RS22765
   MetaNetX MNXR87216

10. 5-deoxy-glucuronate isomerase (EC 5.3.1.-) (5DGCLURI), EC 5.3.1.30
   5-Deoxy glucuronic acid ⇌ 2-deoxy-5-keto-D-gluconic acid  (cytosol)
   Genes: STMMW_RS22720 or WP_000002010.1
   MetaNetX MNXR18179

11. 2-Deoxy-5-Keto-D-gluconate kinase (D5KGK), EC 2.7.1.92
   ATP + 2-deoxy-5-keto-D-gluconic acid → ADP + 6-phosphonato-5-dehydro-2-deoxy-D-gluconate(3-) + proton  (cytosol)
   Genes: STMMW_RS22760 and (WP_000002010.1 or STMMW_RS22720)
   MetaNetX MNXR8291

12. D-2,3-Dikety 4-deoxy-epi-inisitol dehydratase (DKDID2), EC 3.7.1.22
   D-2,3-Diketo 4-deoxy-epi-inositol + Water → 5-Deoxy glucuronic acid + proton  (cytosol)
   Genes: STMMW_RS22765 or (WP_001098914.1 or STMMW_RS10630)
   MetaNetX MNXR75503

13. Inositol-1, 4, 5-Trisphosphate 3-Kinase (MI145PK)
   ATP + 1D-myo-inositol 1,4,5-trisphosphate(6-) → ADP + proton + 1D-myo-inositol 1,3,4,5-tetrakisphosphate(8-)  (cytosol)
   Genes: STMMW_RS05085 or WP_000561681.1
   MetaNetX MNXR101564

14. Inositol-3, 4-Bisphosphate 4-Phosphatase (MI34PP), EC 3.1.3.66
   Water + 1D-myo-Inositol 3,4-bisphosphate → 1D-myo-inositol 3-phosphate(2-) + hydrogenphosphate  (cytosol)
   Genes: STMMW_RS22630
   MetaNetX MNXR100776

15. Myo-Inositol 3-Phosphatase (MI3PP), EC 3.1.3.25
   Water + 1D-myo-inositol 3-phosphate(2-) → myo-inositol + hydrogenphosphate  (cytosol)
   Genes: STMMW_RS13250
   Rhea 30742; KEGG R01187; MetaNetX MNXR101574

16. Myo-Inositol 4-Phosphatase (MI4PP), EC 3.1.3.25
   Water + 1D-myo-inositol 4-phosphate(2-) → myo-inositol + hydrogenphosphate  (cytosol)
   Genes: STMMW_RS13250
   Rhea 30738; KEGG R01186; MetaNetX MNXR101579

17. myo-Inositol-hexakisphosphate 6-phosphohydrolase (MINOHPPH)
   Water + myo-inositol hexakisphosphate(12-) ⇌ myo-inositol 1,3,4,5,6-pentakisphosphate(10-) + hydrogenphosphate  (cytosol)
   Genes: WP_000022915.1 or WP_001132983.1 or STMMW_RS11475 or STMMW_RS23510

Genes: STMMW_RS22735, STMMW_RS22720, WP_000002010.1, STMMW_RS22760, STMMW_RS22765, WP_001098914.1, STMMW_RS10630, STMMW_RS22630, WP_000106848.1, WP_000736099.1, WP_000172704.1, STMMW_RS05085, WP_000561681.1, STMMW_RS13250, WP_000022915.1, WP_001132983.1, STMMW_RS11475, STMMW_RS23510, WP_000948794.1, WP_000818621.1, WP_000983569.1